AGORA2 Klebsiella pneumoniae 361 1301: Glycine, serine, alanine, and threonine metabolism
Organism: Klebsiella pneumoniae 361 1301
29 reactions and 68 genes.
Reactions are grouped by the subsystem they have in other AGORA2 strains.

reaction | equation | compartment | EC | gene rule | PMID
Aminoacetone:Oxygen Oxidoreductase (Deaminating) (Flavin-Containing) | ammonioacetone + H2O + O2 => Hydrogen peroxide + methylglyoxal + Ammonium | cytoplasm | 1.4.3.21, 1.4.3.4, 1.4.3.6 | J050_RS24465 | -
aspartate kinase, irreversible | L-aspartate + ATP => 4-Phospho-L-aspartate + ADP | cytoplasm | - | J050_RS12015 or J050_RS13305 or J050_RS03920 or WP_002883014.1 or J050_RS13375 | -
aspartate-semialdehyde dehydrogenase | L-Aspartate 4-semialdehyde + NADP+ + phosphate <=> 4-Phospho-L-aspartate + H+ + NADPH | cytoplasm | 1.2.1.11 | J050_RS21655 or WP_002913227.1 or WP_002920570.1 or WP_004884666.1 or J050_RS06325 or J050_RS21655 or WP_004884666.1 or WP_002913227.1 or WP_002920570.1 or J050_RS06325 | -
Choline sulfate sulfohydrolase | Choline sulfate + H2O => Choline + H+ + sulfate | cytoplasm | 3.1.6.6 | J050_RS07430 | -
choline dehydrogenase | Choline + NAD+ => betaine aldehyde + H+ + NADH | cytoplasm | 1.1.1.-, 1.1.1.1 | J050_RS21335 or WP_004150827.1 or WP_004151164.1 or J050_RS0126435 or J050_RS08255 or WP_004151427.1 or WP_002904422.1 or J050_RS20280 or J050_RS08600 or WP_004151585.1 or WP_002886990.1 or WP_002901714.1 or J050_RS17145 or J050_RS21225 or WP_002901258.1 or J050_RS04915 | -
betaine-aldehyde dehydrogenase | betaine aldehyde + H2O + NAD+ => glycine betaine + 2 H+ + NADH | cytoplasm | 1.2.1.8 | J050_RS21340 | -
betaine-aldehyde dehydrogenase | betaine aldehyde + H2O + NADP+ => glycine betaine + 2 H+ + NADPH | cytoplasm | 1.2.1.8 | J050_RS21340 | -
Creatine amidinohydrolase | creatine + H2O <=> Sarcosine + Urea | cytoplasm | - | J050_RS25870 | -
homoserine dehydrogenase (NADH) | L-homoserine + NAD+ <=> L-Aspartate 4-semialdehyde + H+ + NADH | cytoplasm | 1.1.1.3 | J050_RS12015 or J050_RS13305 or J050_RS13305 or J050_RS12015 | -
homoserine dehydrogenase (NADPH) | L-homoserine + NADP+ <=> L-Aspartate 4-semialdehyde + H+ + NADPH | cytoplasm | 1.1.1.3 | J050_RS13305 or J050_RS12015 or J050_RS12015 or J050_RS13305 | -
homoserine kinase | ATP + L-homoserine => ADP + H+ + O-phosphonato-L-homoserine(2-) | cytoplasm | 2.7.1.39 | J050_RS12020 or WP_002887853.1 | -
Threonine Synthase | H2O + O-phosphonato-L-homoserine(2-) => phosphate + L-threonine | cytoplasm | 4.2.3.1 | J050_RS12025 or WP_002887863.1 | -
Threonine aldolase | L-threonine => Acetaldehyde + Glycine | cytoplasm | - | J050_RS11370 or WP_002896404.1 | -
glycine-cleavage complex | Glycine + H+ + Lipoylprotein => S-Aminomethyldihydrolipoylprotein + CO2 | cytoplasm | 1.4.4.2 | J050_RS23295 or WP_002909092.1 | -
glycine cleavage complex | S-Aminomethyldihydrolipoylprotein + 5,6,7,8-Tetrahydrofolate => Dihydrolipolprotein + 5,10-Methylenetetrahydrofolate + Ammonium | cytoplasm | 2.1.2.10 | (J050_RS23300 and J050_RS23305) or WP_004152007.1 or J050_RS07390 | -
glycine-cleavage complex | Dihydrolipolprotein + NAD+ => H+ + Lipoylprotein + NADH | cytoplasm | 1.8.1.4 | (J050_RS23300 and J050_RS23295) or (unknown gene and J050_RS23300 and unknown gene) or WP_004151782.1 | -
glycine C-acetyltransferase irreversible | Acetyl-CoA + Glycine => L-2-amino-3-oxobutanoic acid + CoA | cytoplasm | - | J050_RS05240 | -
L-threonine dehydrogenase | NAD+ + L-threonine => L-2-amino-3-oxobutanoic acid + H+ + NADH | cytoplasm | 1.1.1.103 | J050_RS05245 or WP_002922461.1 or J050_RS05245 or WP_002922461.1 | -
L-Threonine Deaminase | L-threonine => 2-Oxobutanoate + Ammonium | cytoplasm | 4.3.1.19 | J050_RS18845 or J050_RS21835 | -
O-carbamoyl-L-serine ammonia-lyase (decarboxylating; pyruvate-forming) | H2O + H+ + O-Carbamoyl-L-serine <=> CO2 + 2 Ammonium + Pyruvate | cytoplasm | - | WP_004151445.1 or WP_002915259.1 | -
serine-pyruvate aminotransferase | Pyruvate + L-serine <=> L-alanine + 3-hydroxypyruvate | cytoplasm | 2.6.1.51 | J050_RS21710 and J050_RS21710 | -
glycerate dehydrogenase | H+ + 3-hydroxypyruvate + NADH <=> D-glycerate + NAD+ | cytoplasm | 1.1.1.29 | WP_002901726.1 or WP_002901726.1 | -
Glycerate dehydrogenase (NADP) | H+ + 3-hydroxypyruvate + NADPH <=> D-glycerate + NADP+ | cytoplasm | 1.1.1.79, 1.1.1.81 | WP_002901726.1 or WP_002901726.1 | -
3-Phospho-D-glycerateNAD+ 2-oxidoreductase | 3-Phospho-D-glycerate + NAD+ <=> 3-phosphonatooxypyruvate(3-) + H+ + NADH | cytoplasm | 1.1.1.95 | WP_002916493.1 or J050_RS23340 or J050_RS25840 or J050_RS18140 or J050_RS05630 | -
Phosphoserine Transaminase | 3-phosphonatooxypyruvate(3-) + L-glutamate => 2-Oxoglutarate + O-Phospho-L-serine | cytoplasm | 2.6.1.52 | J050_RS10200 | -
Phosphoserine Phosphatase (L-Serine) | H2O + O-Phospho-L-serine => phosphate + L-serine | cytoplasm | 3.1.3.3 | WP_002887797.1 or J050_RS11935 or J050_RS25385 | -
L-Serine hydro-lyase (adding homocysteine) | Hydrogen sulfide + L-serine => L-cysteine + H2O | cytoplasm | - | WP_004150913.1 or J050_RS14085 | -
glycine hydroxymethyltransferase | L-serine + 5,6,7,8-Tetrahydrofolate => Glycine + H2O + 5,10-Methylenetetrahydrofolate | cytoplasm | - | J050_RS07630 or WP_002914027.1 or J050_RS06555 | -
d_Serine deaminase | D-serine => Ammonium + Pyruvate | cytoplasm | 4.3.1.18 | WP_002923300.1 or J050_RS14455 | -